Phenylalanine, tyrosine and tryptophan biosynthesis in Hungatella hathewayi DSM 13479
Subsystem of . (ModelSEED/MicrobiomeNotebooks), a genome-scale metabolic model of Hungatella hathewayi DSM 13479. It holds 19 reactions and 20 genes.
The model file names no subsystems; reactions are grouped by the subsystem or pathway that their identifiers have in BiGG, VMH, KEGG or MetaCyc, so a group may be only a fragment of its pathway.

- ATP + Shikimate → ADP + H+ + 3-phosphoshikimate in the cytosol. ATP:shikimate 3-phosphotransferase (EC 2.7.1.71), encoded by AJJCMD_00565 or AJJCMD_12855.
- Phosphoenolpyruvate + 3-phosphoshikimate ⇌ Phosphate + 5-O--1-Carboxyvinyl-3-phosphoshikimate in the cytosol. Phosphoenolpyruvate:3-phosphoshikimate 5-O-(1-carboxyvinyl)-transferase (EC 2.5.1.19), encoded by AJJCMD_18540.
- 5-O--1-Carboxyvinyl-3-phosphoshikimate → Phosphate + Chorismate in the cytosol. 5-O-(1-Carboxyvinyl)-3-phosphoshikimate phosphate-lyase (chorismate-forming) (EC 4.2.3.5), encoded by AJJCMD_28180.
- L-Glutamine + Chorismate → Pyruvate + L-Glutamate + H+ + Anthranilate in the cytosol. Chorismate pyruvate-lyase (amino-accepting) (EC 4.1.3.27), encoded by AJJCMD_25380 and AJJCMD_25375.
- Anthranilate + PRPP → PPi + H+ + N-5-phosphoribosyl-anthranilate in the cytosol. N-(5-Phospho-D-ribosyl)anthranilate:pyrophosphate phosphoribosyl-transferase (EC 2.4.2.18), encoded by AJJCMD_25385.
- N-5-phosphoribosyl-anthranilate ⇌ 1-(2-carboxyphenylamino)-1-deoxyribulose 5-phosphate in the cytosol. N-(5-Phospho-beta-D-ribosyl)anthranilate ketol-isomerase (EC 5.3.1.24), encoded by AJJCMD_25395.
- H+ + 1-(2-carboxyphenylamino)-1-deoxyribulose 5-phosphate → H2O + CO2 + Indoleglycerol phosphate in the cytosol. 1-(2-Carboxyphenylamino)-1-deoxy-D-ribulose-5-phosphate carboxy-lyase(cyclizing) (EC 4.1.1.48), encoded by AJJCMD_25390.
- Indoleglycerol phosphate ⇌ Glyceraldehyde3-phosphate + indol in the cytosol. (1S,2R)-1-C-(indol-3-yl)glycerol 3-phosphate D-glyceraldehyde-3-phosphate-lyase (EC 4.1.2.8, 4.2.1.20), encoded by AJJCMD_25405 and AJJCMD_25400.
- L-Serine + indol → H2O + L-Tryptophan in the cytosol. L-serine hydro-lyase (adding indole; L-tryptophan-forming) (EC 4.2.1.122, 4.2.1.20), encoded by AJJCMD_25405 and AJJCMD_25400.
- Chorismate → Prephenate in the cytosol. Chorismate pyruvatemutase (EC 5.4.99.5), encoded by AJJCMD_03795 or AJJCMD_03795.
- NAD + Prephenate → NADH + CO2 + p-hydroxyphenylpyruvate in the cytosol. Prephenate:NAD+ oxidoreductase(decarboxylating) (EC 1.3.1.12), encoded by AJJCMD_18535 or AJJCMD_18540.
- NADP + Prephenate → NADPH + CO2 + p-hydroxyphenylpyruvate in the cytosol. Prephenate:NADP+ oxidoreductase(decarboxylating) (EC 1.3.1.13), encoded by AJJCMD_18535.
- H+ + Prephenate → H2O + CO2 + Phenylpyruvate in the cytosol. prephenate hydro-lyase (decarboxylating; phenylpyruvate-forming) (EC 4.2.1.51, 4.2.1.91), encoded by AJJCMD_03795 or AJJCMD_03795.
- Oxaloacetate + Pretyrosine ⇌ L-Aspartate + Prephenate in the cytosol. L-arogenate:2-oxoglutarate aminotransferase (EC 2.6.1.57, 2.6.1.78), encoded by AJJCMD_10255.
- NH3 + Chorismate → H2O + Pyruvate + H+ + Anthranilate in the cytosol. chorismate pyruvate-lyase (amino-accepting; anthranilate-forming) (EC 4.1.3.27), encoded by AJJCMD_25380 and AJJCMD_25375.
- NADP + Shikimate ⇌ NADPH + H+ + 3-Dehydroshikimate in the cytosol. Shikimate:NADP+ 3-oxidoreductase (EC 1.1.1.25, 1.1.1.282), encoded by AJJCMD_12850 or AJJCMD_12850.
- H2O + Phosphoenolpyruvate + D-Erythrose4-phosphate → Phosphate + DAHP in the cytosol. Phosphoenolpyruvate:D-erythrose-4-phosphate C-(1-carboxyvinyl)transferase (phosphate hydrolysing, 2-carboxy-2-oxoethyl-forming) (EC 2.5.1.54, 4.1.2.15), encoded by (AJJCMD_16270 or AJJCMD_25580) and AJJCMD_18530.
- DAHP → Phosphate + 5-Dehydroquinate in the cytosol. 2-Dehydro-3-deoxy-D-arabino-heptonate 7-phosphate phosphate-lyase (cyclyzing) (EC 4.2.3.4), encoded by AJJCMD_14985.
- 5-Dehydroquinate → H2O + 3-Dehydroshikimate in the cytosol. 3-Dehydroquinate hydro-lyase (EC 4.2.1.10), encoded by AJJCMD_12860.

Genes: AJJCMD_25405, AJJCMD_25400, AJJCMD_00565, AJJCMD_12855, AJJCMD_18535, AJJCMD_18540, AJJCMD_14985, AJJCMD_25380, AJJCMD_25375, AJJCMD_03795, AJJCMD_12850, AJJCMD_28180, AJJCMD_10255, AJJCMD_25395, AJJCMD_25385, AJJCMD_12860, AJJCMD_16270, AJJCMD_25580, AJJCMD_18530, AJJCMD_25390